One carbon pool by folate in Aquifex aeolicus VF5
Subsystem of Aquifex_aeolicus_VF5_SEED_model (dengxiao01/model_contorl), a genome-scale metabolic model of Aquifex aeolicus VF5. It holds 4 reactions and 3 genes.
The model file names no subsystems; reactions are grouped by the subsystem or pathway that their identifiers have in BiGG, VMH, KEGG or MetaCyc, so a group may be only a fragment of its pathway.

1. mnxr145716c3, EC 1.5.1.20, 1.5.1.54
   NADH + (6R)-5,10-methylene-5,6,7,8-tetrahydrofolate + H(+) <=> (6S)-5-methyl-5,6,7,8-tetrahydrofolate + NAD(+)  (cytoplasm)
   Genes: peg.1002

2. mnxr145718c3, EC 1.5.1.20, 1.5.1.53
   (6R)-5,10-methylene-5,6,7,8-tetrahydrofolate + H(+) + NADPH <=> (6S)-5-methyl-5,6,7,8-tetrahydrofolate + NADP(+)  (cytoplasm)
   Genes: peg.1002

3. mnxr153621c3, EC 6.3.3.2
   5-formyltetrahydrofolate + ATP => ADP + 5,10-methenyltetrahydrofolate + phosphate  (cytoplasm)
   Genes: peg.1202

4. mnxr165700c3, EC 2.1.2.2
   N(2)-formyl-N(1)-(5-phospho-beta-D-ribosyl)glycinamide + (6S)-5,6,7,8-tetrahydrofolate + H(+) <=> (6S)-10-formyltetrahydrofolate + N(1)-(5-phospho-beta-D-ribosyl)glycinamide  (cytoplasm)
   Genes: peg.599